Model Exported from COBRA Toolbox (hongzhonglu/yeast_GEM_multi_omics_analysis): Inositol phosphate metabolism
Organism: Saccharomyces cerevisiae S288C
78 reactions and 10 genes.

1. 4PP-IP5 depyrophosphorylation to IP6
   4-diphospho-1D-myo-inositol pentakisphosphate + H2O => H+ + myo-inositol hexakisphosphate + phosphate  (cytoplasm)
   Genes: VIP1 or DDP1
   Note: model.S(601,56) curated (PR #222) | rxnDirection curated (PR #227)

2. 5PP-IP5 pyrophosphorylation to 4,5-PP2-IP4
   5-diphospho-1D-myo-inositol pentakisphosphate + 2 H+ + phosphate <=> 4,5-bis(diphospho)-1D-myo-inositol tetrakisphosphate + H2O  (cytoplasm)
   Genes: VIP1

3. 5PP-IP5 pyrophosphorylation to 5,6-PP2-IP4
   5-diphospho-1D-myo-inositol pentakisphosphate + 2 H+ + phosphate <=> 5,6-bis(diphospho)-1D-myo-inositol tetrakisphosphate + H2O  (cytoplasm)
   Genes: VIP1

4. 6PP-IP5 depyrophosphorylation to IP6
   6-diphospho-1D-myo-inositol pentakisphosphate + H2O => H+ + myo-inositol hexakisphosphate + phosphate  (cytoplasm)
   Genes: VIP1 or DDP1
   Note: model.S(601,75) curated (PR #222) | rxnDirection curated (PR #227)

5. myo-inositol-1-phosphate synthase
   D-glucose 6-phosphate => 1D-myo-inositol 1-phosphate  (cytoplasm)
   Genes: INO1

6. myo-inositol 1-phosphatase
   1D-myo-inositol 1-phosphate + H2O => myo-inositol + phosphate  (cytoplasm)
   Genes: INM2 or INM1

7. PI synthase (1-16:0, 2-16:1), ER membrane
   CDP-diacylglycerol (1-16:0, 2-16:1) + myo-inositol => 2 H+ + CMP + 1-phosphatidyl-1D-myo-inositol (1-16:0, 2-16:1)  (cytoplasm)
   Genes: PIS1
   Note: model.S(1281,1146) curated (PR #222)

8. PI synthase (1-16:1, 2-16:1), ER membrane
   CDP-diacylglycerol (1-16:1, 2-16:1) + myo-inositol => 2 H+ + CMP + 1-phosphatidyl-1D-myo-inositol (1-16:1, 2-16:1)  (cytoplasm)
   Genes: PIS1
   Note: model.S(1281,1147) curated (PR #222)

9. PI synthase (1-18:0, 2-16:1), ER membrane
   CDP-diacylglycerol (1-18:0, 2-16:1) + myo-inositol => 2 H+ + CMP + 1-phosphatidyl-1D-myo-inositol (1-18:0, 2-16:1)  (cytoplasm)
   Genes: PIS1
   Note: model.S(1281,1148) curated (PR #222)

10. PI synthase (1-18:1, 2-16:1), ER membrane
   CDP-diacylglycerol (1-18:1, 2-16:1) + myo-inositol => 2 H+ + CMP + 1-phosphatidyl-1D-myo-inositol (1-18:1, 2-16:1)  (cytoplasm)
   Genes: PIS1
   Note: model.S(1281,1149) curated (PR #222)

11. PI synthase (1-16:0, 2-18:1), ER membrane
   CDP-diacylglycerol (1-16:0, 2-18:1) + myo-inositol => 2 H+ + CMP + 1-phosphatidyl-1D-myo-inositol (1-16:0, 2-18:1)  (cytoplasm)
   Genes: PIS1
   Note: model.S(1281,1150) curated (PR #222)

12. PI synthase (1-16:1, 2-18:1), ER membrane
   CDP-diacylglycerol (1-16:1, 2-18:1) + myo-inositol => 2 H+ + CMP + 1-phosphatidyl-1D-myo-inositol (1-16:1, 2-18:1)  (cytoplasm)
   Genes: PIS1
   Note: model.S(1281,1151) curated (PR #222)

13. PI synthase (1-18:0, 2-18:1), ER membrane
   CDP-diacylglycerol (1-18:0, 2-18:1) + myo-inositol => 2 H+ + CMP + 1-phosphatidyl-1D-myo-inositol (1-18:0, 2-18:1)  (cytoplasm)
   Genes: PIS1
   Note: model.S(1281,1152) curated (PR #222)

14. PI synthase (1-18:1, 2-18:1), ER membrane
   CDP-diacylglycerol (1-18:1, 2-18:1) + myo-inositol => 2 H+ + CMP + 1-phosphatidyl-1D-myo-inositol (1-18:1, 2-18:1)  (cytoplasm)
   Genes: PIS1
   Note: model.S(1281,1153) curated (PR #222)

15. PI 3,5-P2 phosphatase (1-16:0, 2-16:1), cell envelope
   H2O + 1-phosphatidyl-1D-myo-inositol 3,5-bisphosphate (1-16:0, 2-16:1) => 2 H+ + 1-phosphatidyl-1D-myo-inositol 3-phosphate (1-16:0, 2-16:1) + phosphate  (cytoplasm)
   Genes: INP52 or INP53
   Note: model.S(600,1850) curated (PR #222)

16. PI 3-P phosphatase (1-16:0, 2-16:1), cell envelope
   H2O + 1-phosphatidyl-1D-myo-inositol 3-phosphate (1-16:0, 2-16:1) => 2 H+ + 1-phosphatidyl-1D-myo-inositol (1-16:0, 2-16:1) + phosphate  (cytoplasm)
   Genes: INP52 or INP53
   Note: model.S(600,1786) curated (PR #222)

17. PI 3,5-P2 phosphatase (1-16:1, 2-16:1), cell envelope
   H2O + 1-phosphatidyl-1D-myo-inositol 3,5-bisphosphate (1-16:1, 2-16:1) => 2 H+ + phosphate + 1-phosphatidyl-1D-myo-inositol 3-phosphate (1-16:1, 2-16:1)  (cytoplasm)
   Genes: INP52 or INP53
   Note: model.S(600,1851) curated (PR #222)

18. PI 3-P phosphatase (1-16:1, 2-16:1), cell envelope
   H2O + 1-phosphatidyl-1D-myo-inositol 3-phosphate (1-16:1, 2-16:1) => 2 H+ + 1-phosphatidyl-1D-myo-inositol (1-16:1, 2-16:1) + phosphate  (cytoplasm)
   Genes: INP52 or INP53
   Note: model.S(600,1787) curated (PR #222)

19. PI 3,5-P2 phosphatase (1-18:0, 2-16:1), cell envelope
   H2O + 1-phosphatidyl-1D-myo-inositol 3,5-bisphosphate (1-18:0, 2-16:1) => 2 H+ + phosphate + 1-phosphatidyl-1D-myo-inositol 3-phosphate (1-18:0, 2-16:1)  (cytoplasm)
   Genes: INP52 or INP53
   Note: model.S(600,1852) curated (PR #222)

20. PI 3-P phosphatase (1-18:0, 2-16:1), cell envelope
   H2O + 1-phosphatidyl-1D-myo-inositol 3-phosphate (1-18:0, 2-16:1) => 2 H+ + 1-phosphatidyl-1D-myo-inositol (1-18:0, 2-16:1) + phosphate  (cytoplasm)
   Genes: INP52 or INP53
   Note: model.S(600,1788) curated (PR #222)

21. PI 3,5-P2 phosphatase (1-18:1, 2-16:1), cell envelope
   H2O + 1-phosphatidyl-1D-myo-inositol 3,5-bisphosphate (1-18:1, 2-16:1) => 2 H+ + phosphate + 1-phosphatidyl-1D-myo-inositol 3-phosphate (1-18:1, 2-16:1)  (cytoplasm)
   Genes: INP52 or INP53
   Note: model.S(600,1853) curated (PR #222)

22. PI 3-P phosphatase (1-18:1, 2-16:1), cell envelope
   H2O + 1-phosphatidyl-1D-myo-inositol 3-phosphate (1-18:1, 2-16:1) => 2 H+ + 1-phosphatidyl-1D-myo-inositol (1-18:1, 2-16:1) + phosphate  (cytoplasm)
   Genes: INP52 or INP53
   Note: model.S(600,1789) curated (PR #222)

23. PI 3,5-P2 phosphatase (1-16:0, 2-18:1), cell envelope
   H2O + 1-phosphatidyl-1D-myo-inositol 3,5-bisphosphate (1-16:0, 2-18:1) => 2 H+ + phosphate + 1-phosphatidyl-1D-myo-inositol 3-phosphate (1-16:0, 2-18:1)  (cytoplasm)
   Genes: INP52 or INP53
   Note: model.S(600,1854) curated (PR #222)

24. PI 3-P phosphatase (1-16:0, 2-18:1), cell envelope
   H2O + 1-phosphatidyl-1D-myo-inositol 3-phosphate (1-16:0, 2-18:1) => 2 H+ + 1-phosphatidyl-1D-myo-inositol (1-16:0, 2-18:1) + phosphate  (cytoplasm)
   Genes: INP52 or INP53
   Note: model.S(600,1790) curated (PR #222)

25. PI 3,5-P2 phosphatase (1-16:1, 2-18:1), cell envelope
   H2O + 1-phosphatidyl-1D-myo-inositol 3,5-bisphosphate (1-16:1, 2-18:1) => 2 H+ + phosphate + 1-phosphatidyl-1D-myo-inositol 3-phosphate (1-16:1, 2-18:1)  (cytoplasm)
   Genes: INP52 or INP53
   Note: model.S(600,1855) curated (PR #222)

26. PI 3-P phosphatase (1-16:1, 2-18:1), cell envelope
   H2O + 1-phosphatidyl-1D-myo-inositol 3-phosphate (1-16:1, 2-18:1) => 2 H+ + 1-phosphatidyl-1D-myo-inositol (1-16:1, 2-18:1) + phosphate  (cytoplasm)
   Genes: INP52 or INP53
   Note: model.S(600,1791) curated (PR #222)

27. PI 3,5-P2 phosphatase (1-18:0, 2-18:1), cell envelope
   H2O + 1-phosphatidyl-1D-myo-inositol 3,5-bisphosphate (1-18:0, 2-18:1) => 2 H+ + phosphate + 1-phosphatidyl-1D-myo-inositol 3-phosphate (1-18:0, 2-18:1)  (cytoplasm)
   Genes: INP52 or INP53
   Note: model.S(600,1856) curated (PR #222)

28. PI 3-P phosphatase (1-18:0, 2-18:1), cell envelope
   H2O + 1-phosphatidyl-1D-myo-inositol 3-phosphate (1-18:0, 2-18:1) => 2 H+ + 1-phosphatidyl-1D-myo-inositol (1-18:0, 2-18:1) + phosphate  (cytoplasm)
   Genes: INP52 or INP53
   Note: model.S(600,1792) curated (PR #222)

29. PI 3,5-P2 phosphatase (1-18:1, 2-18:1), cell envelope
   H2O + 1-phosphatidyl-1D-myo-inositol 3,5-bisphosphate (1-18:1, 2-18:1) => 2 H+ + phosphate + 1-phosphatidyl-1D-myo-inositol 3-phosphate (1-18:1, 2-18:1)  (cytoplasm)
   Genes: INP52 or INP53
   Note: model.S(600,1857) curated (PR #222)

30. PI 3-P phosphatase (1-18:1, 2-18:1), cell envelope
   H2O + 1-phosphatidyl-1D-myo-inositol 3-phosphate (1-18:1, 2-18:1) => 2 H+ + 1-phosphatidyl-1D-myo-inositol (1-18:1, 2-18:1) + phosphate  (cytoplasm)
   Genes: INP52 or INP53
   Note: model.S(600,1793) curated (PR #222)

31. PI 3,5-P2 phosphatase (1-16:0, 2-16:1), cytoplasm
   H2O + 1-phosphatidyl-1D-myo-inositol 3,5-bisphosphate (1-16:0, 2-16:1) => 2 H+ + phosphate + 1-phosphatidyl-1D-myo-inositol 3-phosphate (1-16:0, 2-16:1)  (cytoplasm)
   Genes: INP52 or INP53
   Note: model.S(601,1858) curated (PR #222)

32. PI 3-P phosphatase (1-16:0, 2-16:1), cytoplasm
   H2O + 1-phosphatidyl-1D-myo-inositol 3-phosphate (1-16:0, 2-16:1) => 2 H+ + phosphate + 1-phosphatidyl-1D-myo-inositol (1-16:0, 2-16:1)  (cytoplasm)
   Genes: YMR1 or INP52 or INP53
   Note: model.S(601,1794) curated (PR #222)

33. PI 3,5-P2 phosphatase (1-16:1, 2-16:1), cytoplasm
   H2O + 1-phosphatidyl-1D-myo-inositol 3,5-bisphosphate (1-16:1, 2-16:1) => 2 H+ + phosphate + 1-phosphatidyl-1D-myo-inositol 3-phosphate (1-16:1, 2-16:1)  (cytoplasm)
   Genes: INP52 or INP53
   Note: model.S(601,1859) curated (PR #222)

34. PI 3-P phosphatase (1-16:1, 2-16:1), cytoplasm
   H2O + 1-phosphatidyl-1D-myo-inositol 3-phosphate (1-16:1, 2-16:1) => 2 H+ + phosphate + 1-phosphatidyl-1D-myo-inositol (1-16:1, 2-16:1)  (cytoplasm)
   Genes: YMR1 or INP52 or INP53
   Note: model.S(601,1795) curated (PR #222)

35. PI 3,5-P2 phosphatase (1-18:0, 2-16:1), cytoplasm
   H2O + 1-phosphatidyl-1D-myo-inositol 3,5-bisphosphate (1-18:0, 2-16:1) => 2 H+ + phosphate + 1-phosphatidyl-1D-myo-inositol 3-phosphate (1-18:0, 2-16:1)  (cytoplasm)
   Genes: INP52 or INP53
   Note: model.S(601,1860) curated (PR #222)

36. PI 3-P phosphatase (1-18:0, 2-16:1), cytoplasm
   H2O + 1-phosphatidyl-1D-myo-inositol 3-phosphate (1-18:0, 2-16:1) => 2 H+ + phosphate + 1-phosphatidyl-1D-myo-inositol (1-18:0, 2-16:1)  (cytoplasm)
   Genes: YMR1 or INP52 or INP53
   Note: model.S(601,1796) curated (PR #222)

37. PI 3,5-P2 phosphatase (1-18:1, 2-16:1), cytoplasm
   H2O + 1-phosphatidyl-1D-myo-inositol 3,5-bisphosphate (1-18:1, 2-16:1) => 2 H+ + phosphate + 1-phosphatidyl-1D-myo-inositol 3-phosphate (1-18:1, 2-16:1)  (cytoplasm)
   Genes: INP52 or INP53
   Note: model.S(601,1861) curated (PR #222)

38. PI 3-P phosphatase (1-18:1, 2-16:1), cytoplasm
   H2O + 1-phosphatidyl-1D-myo-inositol 3-phosphate (1-18:1, 2-16:1) => 2 H+ + phosphate + 1-phosphatidyl-1D-myo-inositol (1-18:1, 2-16:1)  (cytoplasm)
   Genes: YMR1 or INP52 or INP53
   Note: model.S(601,1797) curated (PR #222)

39. PI 3,5-P2 phosphatase (1-16:0, 2-18:1), cytoplasm
   H2O + 1-phosphatidyl-1D-myo-inositol 3,5-bisphosphate (1-16:0, 2-18:1) => 2 H+ + phosphate + 1-phosphatidyl-1D-myo-inositol 3-phosphate (1-16:0, 2-18:1)  (cytoplasm)
   Genes: INP52 or INP53
   Note: model.S(601,1862) curated (PR #222)

40. PI 3-P phosphatase (1-16:0, 2-18:1), cytoplasm
   H2O + 1-phosphatidyl-1D-myo-inositol 3-phosphate (1-16:0, 2-18:1) => 2 H+ + phosphate + 1-phosphatidyl-1D-myo-inositol (1-16:0, 2-18:1)  (cytoplasm)
   Genes: YMR1 or INP52 or INP53
   Note: model.S(601,1798) curated (PR #222)

41. PI 3,5-P2 phosphatase (1-16:1, 2-18:1), cytoplasm
   H2O + 1-phosphatidyl-1D-myo-inositol 3,5-bisphosphate (1-16:1, 2-18:1) => 2 H+ + phosphate + 1-phosphatidyl-1D-myo-inositol 3-phosphate (1-16:1, 2-18:1)  (cytoplasm)
   Genes: INP52 or INP53
   Note: model.S(601,1863) curated (PR #222)

42. PI 3-P phosphatase (1-16:1, 2-18:1), cytoplasm
   H2O + 1-phosphatidyl-1D-myo-inositol 3-phosphate (1-16:1, 2-18:1) => 2 H+ + phosphate + 1-phosphatidyl-1D-myo-inositol (1-16:1, 2-18:1)  (cytoplasm)
   Genes: YMR1 or INP52 or INP53
   Note: model.S(601,1799) curated (PR #222)

43. PI 3,5-P2 phosphatase (1-18:0, 2-18:1), cytoplasm
   H2O + 1-phosphatidyl-1D-myo-inositol 3,5-bisphosphate (1-18:0, 2-18:1) => 2 H+ + phosphate + 1-phosphatidyl-1D-myo-inositol 3-phosphate (1-18:0, 2-18:1)  (cytoplasm)
   Genes: INP52 or INP53
   Note: model.S(601,1864) curated (PR #222)

44. PI 3-P phosphatase (1-18:0, 2-18:1), cytoplasm
   H2O + 1-phosphatidyl-1D-myo-inositol 3-phosphate (1-18:0, 2-18:1) => 2 H+ + phosphate + 1-phosphatidyl-1D-myo-inositol (1-18:0, 2-18:1)  (cytoplasm)
   Genes: YMR1 or INP52 or INP53
   Note: model.S(601,1800) curated (PR #222)

45. PI 3,5-P2 phosphatase (1-18:1, 2-18:1), cytoplasm
   H2O + 1-phosphatidyl-1D-myo-inositol 3,5-bisphosphate (1-18:1, 2-18:1) => 2 H+ + phosphate + 1-phosphatidyl-1D-myo-inositol 3-phosphate (1-18:1, 2-18:1)  (cytoplasm)
   Genes: INP52 or INP53
   Note: model.S(601,1865) curated (PR #222)

46. PI 3-P phosphatase (1-18:1, 2-18:1), cytoplasm
   H2O + 1-phosphatidyl-1D-myo-inositol 3-phosphate (1-18:1, 2-18:1) => 2 H+ + phosphate + 1-phosphatidyl-1D-myo-inositol (1-18:1, 2-18:1)  (cytoplasm)
   Genes: YMR1 or INP52 or INP53
   Note: model.S(601,1801) curated (PR #222)

47. PI 4,5-P2 phosphatase (1-16:0, 2-16:1), cell envelope
   1-phosphatidyl-1D-myo-inositol 4,5-bisphosphate (1-16:0, 2-16:1) + H2O => 2 H+ + 1-phosphatidyl-1D-myo-inositol 4-phosphate (1-16:0, 2-16:1) + phosphate  (cytoplasm)
   Genes: INP51 or INP52 or INP53
   Note: model.S(600,1866) curated (PR #222)

48. PI 4-P phosphatase (1-16:0, 2-16:1), cell envelope
   1-phosphatidyl-1D-myo-inositol 4-phosphate (1-16:0, 2-16:1) + H2O => 2 H+ + 1-phosphatidyl-1D-myo-inositol (1-16:0, 2-16:1) + phosphate  (cytoplasm)
   Genes: INP52 or INP53
   Note: model.S(600,1818) curated (PR #222)

49. PI 4,5-P2 phosphatase (1-16:1, 2-16:1), cell envelope
   1-phosphatidyl-1D-myo-inositol 4,5-bisphosphate (1-16:1, 2-16:1) + H2O => 2 H+ + 1-phosphatidyl-1D-myo-inositol 4-phosphate (1-16:1, 2-16:1) + phosphate  (cytoplasm)
   Genes: INP51 or INP52 or INP53
   Note: model.S(600,1867) curated (PR #222)

50. PI 4-P phosphatase (1-16:1, 2-16:1), cell envelope
   1-phosphatidyl-1D-myo-inositol 4-phosphate (1-16:1, 2-16:1) + H2O => 2 H+ + 1-phosphatidyl-1D-myo-inositol (1-16:1, 2-16:1) + phosphate  (cytoplasm)
   Genes: INP52 or INP53
   Note: model.S(600,1819) curated (PR #222)

51. PI 4,5-P2 phosphatase (1-18:0, 2-16:1), cell envelope
   1-phosphatidyl-1D-myo-inositol 4,5-bisphosphate (1-18:0, 2-16:1) + H2O => 2 H+ + 1-phosphatidyl-1D-myo-inositol 4-phosphate (1-18:0, 2-16:1) + phosphate  (cytoplasm)
   Genes: INP51 or INP52 or INP53
   Note: model.S(600,1868) curated (PR #222)

52. PI 4-P phosphatase (1-18:0, 2-16:1), cell envelope
   1-phosphatidyl-1D-myo-inositol 4-phosphate (1-18:0, 2-16:1) + H2O => 2 H+ + 1-phosphatidyl-1D-myo-inositol (1-18:0, 2-16:1) + phosphate  (cytoplasm)
   Genes: INP52 or INP53
   Note: model.S(600,1820) curated (PR #222)

53. PI 4,5-P2 phosphatase (1-18:1, 2-16:1), cell envelope
   1-phosphatidyl-1D-myo-inositol 4,5-bisphosphate (1-18:1, 2-16:1) + H2O => 2 H+ + 1-phosphatidyl-1D-myo-inositol 4-phosphate (1-18:1, 2-16:1) + phosphate  (cytoplasm)
   Genes: INP51 or INP52 or INP53
   Note: model.S(600,1869) curated (PR #222)

54. PI 4-P phosphatase (1-18:1, 2-16:1), cell envelope
   1-phosphatidyl-1D-myo-inositol 4-phosphate (1-18:1, 2-16:1) + H2O => 2 H+ + 1-phosphatidyl-1D-myo-inositol (1-18:1, 2-16:1) + phosphate  (cytoplasm)
   Genes: INP52 or INP53
   Note: model.S(600,1821) curated (PR #222)

55. PI 4,5-P2 phosphatase (1-16:0, 2-18:1), cell envelope
   1-phosphatidyl-1D-myo-inositol 4,5-bisphosphate (1-16:0, 2-18:1) + H2O => 2 H+ + 1-phosphatidyl-1D-myo-inositol 4-phosphate (1-16:0, 2-18:1) + phosphate  (cytoplasm)
   Genes: INP51 or INP52 or INP53
   Note: model.S(600,1870) curated (PR #222)

56. PI 4-P phosphatase (1-16:0, 2-18:1), cell envelope
   1-phosphatidyl-1D-myo-inositol 4-phosphate (1-16:0, 2-18:1) + H2O => 2 H+ + 1-phosphatidyl-1D-myo-inositol (1-16:0, 2-18:1) + phosphate  (cytoplasm)
   Genes: INP52 or INP53
   Note: model.S(600,1822) curated (PR #222)

57. PI 4,5-P2 phosphatase (1-16:1, 2-18:1), cell envelope
   1-phosphatidyl-1D-myo-inositol 4,5-bisphosphate (1-16:1, 2-18:1) + H2O => 2 H+ + 1-phosphatidyl-1D-myo-inositol 4-phosphate (1-16:1, 2-18:1) + phosphate  (cytoplasm)
   Genes: INP51 or INP52 or INP53
   Note: model.S(600,1871) curated (PR #222)

58. PI 4-P phosphatase (1-16:1, 2-18:1), cell envelope
   1-phosphatidyl-1D-myo-inositol 4-phosphate (1-16:1, 2-18:1) + H2O => 2 H+ + 1-phosphatidyl-1D-myo-inositol (1-16:1, 2-18:1) + phosphate  (cytoplasm)
   Genes: INP52 or INP53
   Note: model.S(600,1823) curated (PR #222)

59. PI 4,5-P2 phosphatase (1-18:0, 2-18:1), cell envelope
   1-phosphatidyl-1D-myo-inositol 4,5-bisphosphate (1-18:0, 2-18:1) + H2O => 2 H+ + 1-phosphatidyl-1D-myo-inositol 4-phosphate (1-18:0, 2-18:1) + phosphate  (cytoplasm)
   Genes: INP51 or INP52 or INP53
   Note: model.S(600,1872) curated (PR #222)

60. PI 4-P phosphatase (1-18:0, 2-18:1), cell envelope
   1-phosphatidyl-1D-myo-inositol 4-phosphate (1-18:0, 2-18:1) + H2O => 2 H+ + 1-phosphatidyl-1D-myo-inositol (1-18:0, 2-18:1) + phosphate  (cytoplasm)
   Genes: INP52 or INP53
   Note: model.S(600,1824) curated (PR #222)

61. PI 4,5-P2 phosphatase (1-18:1, 2-18:1), cell envelope
   1-phosphatidyl-1D-myo-inositol 4,5-bisphosphate (1-18:1, 2-18:1) + H2O => 2 H+ + 1-phosphatidyl-1D-myo-inositol 4-phosphate (1-18:1, 2-18:1) + phosphate  (cytoplasm)
   Genes: INP51 or INP52 or INP53
   Note: model.S(600,1873) curated (PR #222)

62. PI 4-P phosphatase (1-18:1, 2-18:1), cell envelope
   1-phosphatidyl-1D-myo-inositol 4-phosphate (1-18:1, 2-18:1) + H2O => 2 H+ + 1-phosphatidyl-1D-myo-inositol (1-18:1, 2-18:1) + phosphate  (cytoplasm)
   Genes: INP52 or INP53
   Note: model.S(600,1825) curated (PR #222)

63. PI 4,5-P2 phosphatase (1-16:0, 2-16:1), cytoplasm
   H2O + 1-phosphatidyl-1D-myo-inositol 4,5-bisphosphate (1-16:0, 2-16:1) => 2 H+ + phosphate + 1-phosphatidyl-1D-myo-inositol 4-phosphate (1-16:0, 2-16:1)  (cytoplasm)
   Genes: INP51 or INP52 or INP53
   Note: model.S(601,1874) curated (PR #222)

64. PI 4-P phosphatase (1-16:0, 2-16:1), cytoplasm
   H2O + 1-phosphatidyl-1D-myo-inositol 4-phosphate (1-16:0, 2-16:1) => 2 H+ + phosphate + 1-phosphatidyl-1D-myo-inositol (1-16:0, 2-16:1)  (cytoplasm)
   Genes: INP52 or INP53
   Note: model.S(601,1826) curated (PR #222)

65. PI 4,5-P2 phosphatase (1-16:1, 2-16:1), cytoplasm
   H2O + 1-phosphatidyl-1D-myo-inositol 4,5-bisphosphate (1-16:1, 2-16:1) => 2 H+ + phosphate + 1-phosphatidyl-1D-myo-inositol 4-phosphate (1-16:1, 2-16:1)  (cytoplasm)
   Genes: INP51 or INP52 or INP53
   Note: model.S(601,1875) curated (PR #222)

66. PI 4-P phosphatase (1-16:1, 2-16:1), cytoplasm
   H2O + 1-phosphatidyl-1D-myo-inositol 4-phosphate (1-16:1, 2-16:1) => 2 H+ + phosphate + 1-phosphatidyl-1D-myo-inositol (1-16:1, 2-16:1)  (cytoplasm)
   Genes: INP52 or INP53
   Note: model.S(601,1827) curated (PR #222)

67. PI 4,5-P2 phosphatase (1-18:0, 2-16:1), cytoplasm
   H2O + 1-phosphatidyl-1D-myo-inositol 4,5-bisphosphate (1-18:0, 2-16:1) => 2 H+ + phosphate + 1-phosphatidyl-1D-myo-inositol 4-phosphate (1-18:0, 2-16:1)  (cytoplasm)
   Genes: INP51 or INP52 or INP53
   Note: model.S(601,1876) curated (PR #222)

68. PI 4-P phosphatase (1-18:0, 2-16:1), cytoplasm
   H2O + 1-phosphatidyl-1D-myo-inositol 4-phosphate (1-18:0, 2-16:1) => 2 H+ + phosphate + 1-phosphatidyl-1D-myo-inositol (1-18:0, 2-16:1)  (cytoplasm)
   Genes: INP52 or INP53
   Note: model.S(601,1828) curated (PR #222)

69. PI 4,5-P2 phosphatase (1-18:1, 2-16:1), cytoplasm
   H2O + 1-phosphatidyl-1D-myo-inositol 4,5-bisphosphate (1-18:1, 2-16:1) => 2 H+ + phosphate + 1-phosphatidyl-1D-myo-inositol 4-phosphate (1-18:1, 2-16:1)  (cytoplasm)
   Genes: INP51 or INP52 or INP53
   Note: model.S(601,1877) curated (PR #222)

70. PI 4-P phosphatase (1-18:1, 2-16:1), cytoplasm
   H2O + 1-phosphatidyl-1D-myo-inositol 4-phosphate (1-18:1, 2-16:1) => 2 H+ + phosphate + 1-phosphatidyl-1D-myo-inositol (1-18:1, 2-16:1)  (cytoplasm)
   Genes: INP52 or INP53
   Note: model.S(601,1829) curated (PR #222)

71. PI 4,5-P2 phosphatase (1-16:0, 2-18:1), cytoplasm
   H2O + 1-phosphatidyl-1D-myo-inositol 4,5-bisphosphate (1-16:0, 2-18:1) => 2 H+ + phosphate + 1-phosphatidyl-1D-myo-inositol 4-phosphate (1-16:0, 2-18:1)  (cytoplasm)
   Genes: INP51 or INP52 or INP53
   Note: model.S(601,1878) curated (PR #222)

72. PI 4-P phosphatase (1-16:0, 2-18:1), cytoplasm
   H2O + 1-phosphatidyl-1D-myo-inositol 4-phosphate (1-16:0, 2-18:1) => 2 H+ + phosphate + 1-phosphatidyl-1D-myo-inositol (1-16:0, 2-18:1)  (cytoplasm)
   Genes: INP52 or INP53
   Note: model.S(601,1830) curated (PR #222)

73. PI 4,5-P2 phosphatase (1-16:1, 2-18:1), cytoplasm
   H2O + 1-phosphatidyl-1D-myo-inositol 4,5-bisphosphate (1-16:1, 2-18:1) => 2 H+ + phosphate + 1-phosphatidyl-1D-myo-inositol 4-phosphate (1-16:1, 2-18:1)  (cytoplasm)
   Genes: INP51 or INP52 or INP53
   Note: model.S(601,1879) curated (PR #222)

74. PI 4-P phosphatase (1-16:1, 2-18:1), cytoplasm
   H2O + 1-phosphatidyl-1D-myo-inositol 4-phosphate (1-16:1, 2-18:1) => 2 H+ + phosphate + 1-phosphatidyl-1D-myo-inositol (1-16:1, 2-18:1)  (cytoplasm)
   Genes: INP52 or INP53
   Note: model.S(601,1831) curated (PR #222)

75. PI 4,5-P2 phosphatase (1-18:0, 2-18:1), cytoplasm
   H2O + 1-phosphatidyl-1D-myo-inositol 4,5-bisphosphate (1-18:0, 2-18:1) => 2 H+ + phosphate + 1-phosphatidyl-1D-myo-inositol 4-phosphate (1-18:0, 2-18:1)  (cytoplasm)
   Genes: INP51 or INP52 or INP53
   Note: model.S(601,1880) curated (PR #222)

76. PI 4-P phosphatase (1-18:0, 2-18:1), cytoplasm
   H2O + 1-phosphatidyl-1D-myo-inositol 4-phosphate (1-18:0, 2-18:1) => 2 H+ + phosphate + 1-phosphatidyl-1D-myo-inositol (1-18:0, 2-18:1)  (cytoplasm)
   Genes: INP52 or INP53
   Note: model.S(601,1832) curated (PR #222)

77. PI 4,5-P2 phosphatase (1-18:1, 2-18:1), cytoplasm
   H2O + 1-phosphatidyl-1D-myo-inositol 4,5-bisphosphate (1-18:1, 2-18:1) => 2 H+ + phosphate + 1-phosphatidyl-1D-myo-inositol 4-phosphate (1-18:1, 2-18:1)  (cytoplasm)
   Genes: INP51 or INP52 or INP53
   Note: model.S(601,1881) curated (PR #222)

78. PI 4-P phosphatase (1-18:1, 2-18:1), cytoplasm
   H2O + 1-phosphatidyl-1D-myo-inositol 4-phosphate (1-18:1, 2-18:1) => 2 H+ + phosphate + 1-phosphatidyl-1D-myo-inositol (1-18:1, 2-18:1)  (cytoplasm)
   Genes: INP52 or INP53
   Note: model.S(601,1833) curated (PR #222)